Pathway: Naphthalene degradation - Listeria monocytogenes 08-5923 (serotype 1/2a)
KEGG pathway lmy00626
Organism: Listeria monocytogenes 08-5923 (serotype 1/2a) (Prokaryotes > Bacteria > Bacilli > Listeria)
The steps and any description are KEGG's general ones. This genome's genes are matched to them by orthology.
Class: Metabolism > Xenobiotics biodegradation and metabolism

Reactions
* 1-Hydroxymethylnaphthalene => 1-Naphthaldehyde. 1-Hydroxymethylnaphthalene + NAD+ <=> 1-Naphthaldehyde + NADH + H+ (R06917, EC 1.1.1.1). Catalysed by acetaldehyde dehydrogenase / alcohol dehydrogenase: LM5923_1733.
* (2-Naphthyl)methanol => 2-Naphthaldehyde. (2-Naphthyl)methanol + NAD+ <=> 2-Naphthaldehyde + NADH + H+ (R06927, EC 1.1.1.1). Catalysed by acetaldehyde dehydrogenase / alcohol dehydrogenase: LM5923_1733.
